iCTH669 (maranasgroup/ctRBA): Cysteine Metabolism
Organism: an organism or community that the file does not name
11 reactions and 14 genes.
The model file names no subsystems; reactions are grouped by the subsystem or pathway that their identifiers have in BiGG, VMH, KEGG or MetaCyc, so a group may be only a fragment of its pathway.

reaction | equation | compartment | EC | gene rule | PMID
ADSK: Adenylyl-sulfate kinase | APS_c + ATP_c => ADP_c + H plus c + 3 phosphoadenylylsulfate c | cytosol | 2.7.1.25 | GenBank_sulfate_adenylyltransferase,_large_subunit_Clo1313_0120 | -
MCLORi: 3-Mercaptolactate:NAD+ oxidoreductase irreversible | H plus c + Mercaptopyruvate_c + NADH_c => 3 Mercaptolactate c + NAD_c | cytosol | 1.1.1.27 | GenBank_L__lactate_dehydrogenase_Clo1313_1878 or GenBank_L__lactate_dehydrogenase_Clo1313_1160 | -
PAPSR: Phosphoadenylyl-sulfate reductase (thioredoxin) | 3 phosphoadenylylsulfate c + Reduced thioredoxin => H plus c + Adenosine 3 5 bisphosphate c + Sulfite_c + Oxidized thioredoxin | cytosol | 1.8.4.8 | GenBank_adenylylsulfate_reductase,_thioredoxin_dependent_Clo1313_0118 or GenBank_phosphoadenosine_phosphosulfate_reductase_Clo1313_0119 | -
BPNT: 3',5'-bisphosphate nucleotidase | H2O_c + Adenosine 3 5 bisphosphate c => AMP_c + Phosphate_c | cytosol | 2.7.1.25 | GenBank_sulfate_adenylyltransferase,_large_subunit_Clo1313_0120 | -
SERAT: Serine O-acetyltransferase | Acetyl CoA c + L Serine c => O Acetyl L serine c + CoA_c | cytosol | 2.3.1.30 | GenBank_serine_O__acetyltransferase_Clo1313_2724 | -
CYSS: Cysteine synthase | O Acetyl L serine c + H2S_c => Acetate_c + L Cysteine c | cytosol | 2.5.1.47, 2.5.1.65 | GenBank_cysteine_synthase_A_Clo1313_2532 or GenBank_Pyridoxal__5'__phosphate__dependent_protein_beta_subunit_Clo1313_2326 | -
AMPTASECG: Alanyl aminopeptidase (cys-gly) | Cys Gly c + H2O_c <=> L Cysteine c + Glycine_c | cytosol | 3.4.11.1, 3.4.11.2, 3.4.11.23, 3.4.13.3 | GenBank_aminoacyl__histidine_dipeptidase_Clo1313_0700 | -
SLCYSS: O-acetyl-L-serine sulfhydrylase | O Acetyl L serine c + H2S2O3_c => Acetate_c + H plus c + S sulfocysteine c | cytosol | 2.5.1.47, 2.5.1.48 | GenBank_cysteine_synthase_A_Clo1313_2532 or GenBank_Pyridoxal__5'__phosphate__dependent_protein_beta_subunit_Clo1313_2326 or GenBank_Cys/Met_metabolism_pyridoxal__phosphate__dependent_protein_Clo1313_0388 | -
AHSERL4: Cysteine synthase Thiosulfate | O Acetyl L serine c + Reduced thioredoxin + H2S2O3_c => Acetate_c + L Cysteine c + H plus c + Sulfite_c + Oxidized thioredoxin | cytosol | 2.5.1.47, 2.5.1.49 | GenBank_cysteine_synthase_A_Clo1313_2532 or GenBank_Pyridoxal__5'__phosphate__dependent_protein_beta_subunit_Clo1313_2326 or GenBank_O__acetylhomoserine/O__acetylserine_sulfhydrylase_Clo1313_2534 or GenBank_Cysteine_synthase_Clo1313_2335 | -
CYSTA: Cysteine transaminase | L Glutamate c + Mercaptopyruvate_c => 2 Oxoglutarate c + L Cysteine c | cytosol | 2.6.1.1 | GenBank_aminotransferase_class_I_and_II_Clo1313_1467 or GenBank_aminotransferase_class_I_and_II_Clo1313_1657 | -
AATC: Aspartate aminotransferase, cysteate forming | L Cysteate c + 2 Oxoglutarate c <=> 3 Sulfopyruvate c + L Glutamate c | cytosol | 2.6.1.1 | GenBank_aminotransferase_class_I_and_II_Clo1313_1467 or GenBank_aminotransferase_class_I_and_II_Clo1313_1657 | -

Genes: GenBank_sulfate_adenylyltransferase,_large_subunit_Clo1313_0120, GenBank_serine_O__acetyltransferase_Clo1313_2724, GenBank_aminotransferase_class_I_and_II_Clo1313_1467, GenBank_aminotransferase_class_I_and_II_Clo1313_1657, GenBank_cysteine_synthase_A_Clo1313_2532, GenBank_Pyridoxal__5'__phosphate__dependent_protein_beta_subunit_Clo1313_2326, GenBank_aminoacyl__histidine_dipeptidase_Clo1313_0700, GenBank_adenylylsulfate_reductase,_thioredoxin_dependent_Clo1313_0118, GenBank_phosphoadenosine_phosphosulfate_reductase_Clo1313_0119, GenBank_L__lactate_dehydrogenase_Clo1313_1878, GenBank_L__lactate_dehydrogenase_Clo1313_1160, GenBank_Cys/Met_metabolism_pyridoxal__phosphate__dependent_protein_Clo1313_0388, GenBank_O__acetylhomoserine/O__acetylserine_sulfhydrylase_Clo1313_2534, GenBank_Cysteine_synthase_Clo1313_2335